Phenylalanine metabolism in Staphylococcus aureus subsp aureus CGS00
Subsystem of AGORA2 Staphylococcus aureus subsp aureus CGS00, a genome-scale metabolic model of Staphylococcus aureus subsp aureus CGS00, version 2.01. It holds 11 reactions and 13 genes.

reaction | equation | compartment | EC | gene rule | PMID
DDPA: 3-deoxy-D-arabino-heptulosonate 7-phosphate synthetase | D-Erythrose 4-phosphate + H2O + Phosphoenolpyruvate => 2-Dehydro-3-deoxy-D-arabino-heptonate 7-phosphate + phosphate | cytosol | 4.1.2.15 | unknown gene and CGSSA00_RS16940 and unknown gene | -
DHQS: 3-dehydroquinate synthase | 2-Dehydro-3-deoxy-D-arabino-heptonate 7-phosphate => 3-Dehydroquinate + phosphate | cytosol | 4.2.3.4 | CGSSA00_RS15525 | -
DHQTi: 3-dehydroquinate dehydratase, irreversible | 3-Dehydroquinate => 3-Dehydroshikimate + H2O | cytosol | 4.2.1.10 | CGSSA00_RS22035 | -
SHK3Dr: shikimate dehydrogenase | 3-Dehydroshikimate + H+ + NADPH <=> NADP+ + Shikimate | cytosol | 1.1.1.25 | CGSSA00_RS16200 | -
SHKK: shikimate kinase | ATP + Shikimate => ADP + H+ + Shikimate 5-phosphate | cytosol | 2.7.1.71 | 543538.3.173_1.peg | -
PSCVT: 3-phosphoshikimate 1-carboxyvinyltransferase | Phosphoenolpyruvate + Shikimate 5-phosphate <=> 5-O-(1-Carboxyvinyl)-3-phosphoshikimate + phosphate | cytosol | 2.5.1.19 | 543538.3.102_6.peg | -
CHORS: chorismate synthase | 5-O-(1-Carboxyvinyl)-3-phosphoshikimate => chorismate + phosphate | cytosol | 4.2.3.5 | 543538.3.104.peg | -
CHORM: chorismate mutase | chorismate => Prephenate | cytosol | 5.4.99.5 | 543538.3.370_10.peg | -
LARGNAT: L-arogenate:2-oxoglutarate aminotransferase | L-Arogenate + Oxaloacetate <=> L-aspartate + Prephenate | cytosol | 2.6.1.57 | 543538.3.1239_17.peg or 543538.3.2330_21.peg or 543538.3.625_21.peg or 543538.3.626_21.peg | -
PPNDH: prephenate dehydratase | H+ + Prephenate => CO2 + H2O + keto-phenylpyruvate | cytosol | 4.2.1.51 | 543538.3.2309_13.peg | -
PHETA1: Phenylalanine Transaminase | 2-Oxoglutarate + L-phenylalanine <=> L-glutamate + keto-phenylpyruvate | cytosol | 2.6.1.1, 2.6.1.42, 2.6.1.5, 2.6.1.57, 2.6.1.58, 2.6.1.9 | 543538.3.1239_17.peg or 543538.3.2330_21.peg or 543538.3.625_21.peg or 543538.3.626_21.peg | -